Cardiolipin Biosynthesis CL(20:4(5Z,8Z,11Z,14Z)/22:5(4Z,7Z,10Z,13Z,16Z)/16:0/22:5(7Z,10Z,13Z,16Z,19Z)) (SMP0253929)

Organism: Homo sapiens
Category: Metabolite Pathway / Metabolic

Summary
Cardiolipin (CL) is an important component of the inner mitochondrial membrane where it constitutes about 20% of the total lipid composition. It is essential for the optimal function of numerous enzymes that are involved in mitochondrial energy metabolism (Wikipedia). Cardiolipin biosynthesis occurs mainly in the mitochondria, but there also exists an alternative synthesis route for CDP-diacylglycerol that takes place in the endoplasmic reticulum. This second route may supplement this pathway. All membrane-localized enzymes are coloured dark green in the image. First, dihydroxyacetone phosphate (or glycerone phosphate) from glycolysis is used by the cytosolic enzyme glycerol-3-phosphate dehydrogenase [NAD(+)] to synthesize sn-glycerol 3-phosphate. Second, the mitochondrial outer membrane enzyme glycerol-3-phosphate acyltransferase esterifies an acyl-group to the sn-1 position of sn-glycerol 3-phosphate to form 1-acyl-sn-glycerol 3-phosphate (lysophosphatidic acid or LPA). Third, the enzyme 1-acyl-sn-glycerol-3-phosphate acyltransferase converts LPA into phosphatidic acid (PA or 1,2-diacyl-sn-glycerol 3-phosphate) by esterifying an acyl-group to the sn-2 position of the glycerol backbone. PA is then transferred to the inner mitochondrial membrane to continue cardiolipin synthesis. Fourth, magnesium-dependent phosphatidate cytidylyltransferase catalyzes the conversion of PA into CDP-diacylglycerol. Fifth, CDP-diacylglycerol--glycerol-3-phosphate 3-phosphatidyltransferase synthesizes phosphatidylglycerophosphate (PGP). Sixth, phosphatidylglycerophosphatase and protein-tyrosine phosphatase dephosphorylates PGP to form phosphatidylglycerol (PG). Last, cardiolipin synthase catalyzes the synthesis of cardiolipin by transferring a phosphatidyl group from a second CDP-diacylglycerol to PG. It requires a divalent metal cation cofactor.

Reactions among these elements
1. Dihydroxyacetone phosphate + NADH => Glycerol 3-phosphate + NAD; enzyme: Glycerol-3-phosphate dehydrogenase [NAD(+)], cytoplasmic (GPD1)
2. Arachidonyl-CoA + Glycerol 3-phosphate => Coenzyme A + LysoPA(20:4(5Z,8Z,11Z,14Z)/0:0); enzyme: Glycerol-3-phosphate acyltransferase (GPAM)
3. LysoPA(20:4(5Z,8Z,11Z,14Z)/0:0) + Osbondoyl-CoA => PA(20:4(5Z,8Z,11Z,14Z)/22:5(4Z,7Z,10Z,13Z,16Z)) + Coenzyme A; enzyme: 1-Acyl-sn-glycerol-3-phosphate acyltransferase epsilon (AGPAT5)
4. Cytidine triphosphate + PA(20:4(5Z,8Z,11Z,14Z)/22:5(4Z,7Z,10Z,13Z,16Z)) => Pyrophosphate + CDP-DG(20:4(5Z,8Z,11Z,14Z)/22:5(4Z,7Z,10Z,13Z,16Z)); enzyme: Phosphatidate cytidylyltransferase 2 (CDS2)
5. CDP-DG(20:4(5Z,8Z,11Z,14Z)/22:5(4Z,7Z,10Z,13Z,16Z)) + Glycerol 3-phosphate => PGP(20:4(5Z,8Z,11Z,14Z)/22:5(4Z,7Z,10Z,13Z,16Z)) + Cytidine monophosphate; enzyme: CDP-diacylglycerol--glycerol-3-phosphate 3-phosphatidyltransferase, mitochondrial (PGS1)

Proteins
Glycerol-3-phosphate dehydrogenase [NAD(+)], cytoplasmic (GPD1, P21695); 1-Acyl-sn-glycerol-3-phosphate acyltransferase epsilon (AGPAT5, Q9NUQ2); Phosphatidate cytidylyltransferase 2 (CDS2, O95674); CDP-diacylglycerol--glycerol-3-phosphate 3-phosphatidyltransferase, mitochondrial (PGS1, Q32NB8); Phosphatidylglycerophosphatase and protein-tyrosine phosphatase 1 (PTPMT1, Q8WUK0); Cardiolipin synthase (CRLS1, Q9UJA2); Glycerol-3-phosphate acyltransferase

Genes in the diagram
GPAM

Metabolites
Arachidonyl-CoA; CDP-DG(16:0/22:5(7Z,10Z,13Z,16Z,19Z)); CDP-DG(20:4(5Z,8Z,11Z,14Z)/22:5(4Z,7Z,10Z,13Z,16Z)); Coenzyme A; Cytidine monophosphate; Cytidine triphosphate; Dihydroxyacetone phosphate; Glycerol 3-phosphate; Hydrogen Ion; LysoPA(20:4(5Z,8Z,11Z,14Z)/0:0); NAD; NADH; Osbondoyl-CoA; PA(20:4(5Z,8Z,11Z,14Z)/22:5(4Z,7Z,10Z,13Z,16Z)); PG(16:0/16:0); PGP(20:4(5Z,8Z,11Z,14Z)/22:5(4Z,7Z,10Z,13Z,16Z)); Phosphate; Pyrophosphate; Water

References
PMID 16678169, PMID 21173190, PMID 22409430, PMID 16460752, PMID 24549054, PMID 7772607, PMID 14702039, PMID 17974005